Glycolysis / Gluconeogenesis in GEM for L.reuteri by templateMODEL1507180045
Subsystem of Lreu_from_iBT721_0531 (Lactobacillus_reuteri_MM41A_GEM), a genome-scale metabolic model of GEM for L.reuteri by templateMODEL1507180045. It holds 11 reactions and 19 genes.
The model file names no subsystems; reactions are grouped by the subsystem or pathway that their identifiers have in BiGG, VMH, KEGG or MetaCyc, so a group may be only a fragment of its pathway.

1. fructose bisphosphate aldolase, EC 4.1.2.13
   D-Fructose 1,6-bisphosphate ⇌ Dihydroxyacetone phosphate + Glyceraldehyde 3-phosphate  (cytosol)
   Genes: MBLCLPDI_00256

2. triose phosphate isomerase, EC 5.3.1.1
   Dihydroxyacetone phosphate ⇌ Glyceraldehyde 3-phosphate  (cytosol)
   Genes: MBLCLPDI_00428

3. glyceraldehyde 3 phosphate dehydrogenase NAD, EC 1.2.1.12, 1.2.1.59
   Glyceraldehyde 3-phosphate + NAD+ + phosphate ⇌ 3-Phospho-D-glyceroyl phosphate + H+ + NADH  (cytosol)
   Genes: MBLCLPDI_00426

4. phosphoglycerate kinase, EC 2.7.2.3
   3-Phospho-D-glyceroyl phosphate + ADP ⇌ 3-Phospho-D-glycerate + ATP(4-)  (cytosol)
   Genes: MBLCLPDI_00427

5. phosphoglycerate mutase, EC 5.4.2.1, 5.4.2.11, 5.4.2.12
   3-Phospho-D-glycerate ⇌ D-Glycerate 2-phosphate  (cytosol)
   Genes: MBLCLPDI_01886 or MBLCLPDI_01997 or MBLCLPDI_00688 or MBLCLPDI_00152 or MBLCLPDI_00318

6. enolase, EC 4.2.1.11
   D-Glycerate 2-phosphate ⇌ H2O + Phosphoenolpyruvate  (cytosol)
   Genes: MBLCLPDI_00429

7. pyruvate kinase, EC 2.7.1.40
   ADP + H+ + Phosphoenolpyruvate → ATP(4-) + pyruvate  (cytosol)
   Genes: MBLCLPDI_00839

8. hexokinase D glucoseATP, EC 2.7.1.1, 2.7.1.2
   ATP(4-) + D-Glucose → ADP + D-Glucose 6-phosphate + H+  (cytosol)
   Genes: MBLCLPDI_01341

9. glucose 6 phosphate isomerase, EC 5.3.1.9
   D-Glucose 6-phosphate ⇌ D-Fructose 6-phosphate  (cytosol)
   Genes: MBLCLPDI_00462

10. L lactate dehydrogenase, EC 1.1.1.27
   L-Lactate + NAD+ ⇌ H+ + NADH + pyruvate  (cytosol)
   Genes: MBLCLPDI_01407 or MBLCLPDI_00803

11. pyruvate dehydrogenase, EC 1.2.1, 1.2.1.51, 1.2.4.1
   CoA + NAD+ + pyruvate → Acetyl-CoA + CO2 + NADH  (cytosol)
   Genes: (MBLCLPDI_00714 and MBLCLPDI_00713) and MBLCLPDI_00715 and MBLCLPDI_00716

Genes: MBLCLPDI_00429, MBLCLPDI_00256, MBLCLPDI_00426, MBLCLPDI_01341, MBLCLPDI_01407, MBLCLPDI_00803, MBLCLPDI_00714, MBLCLPDI_00713, MBLCLPDI_00715, MBLCLPDI_00716, MBLCLPDI_00462, MBLCLPDI_00427, MBLCLPDI_01886, MBLCLPDI_01997, MBLCLPDI_00688, MBLCLPDI_00152, MBLCLPDI_00318, MBLCLPDI_00839, MBLCLPDI_00428